Organism: Homo sapiens
Category: Metabolic

Summary:
A triglyceride (TG, triacylglycerol, TAG, or triacylglyceride) is an ester derived from glycerol and three fatty acids. Triglycerides are the main constituents of body fat in humans and other animals, as well as vegetable fat. They are also present in the blood to enable the bidirectional transference of adipose fat and blood glucose from the liver, and are a major component of human skin oils. (Wikipedia) De novo biosynthesis of triglycerides is also known as the phosphatidic acid pathway, and it is mainly associated with the liver and adipose tissue. All membrane-localized enzymes are coloured dark green in the image. First, dihydroxyacetone phosphate (or glycerone phosphate) from glycolysis is used by the cytosolic enzyme glycerol-3-phosphate dehydrogenase [NAD(+)] to synthesize sn-glycerol 3-phosphate. Second, the mitochondrial outer membrane enzyme glycerol-3-phosphate acyltransferase esterifies an acyl-group to the sn-1 position of sn-glycerol 3-phosphate to form 1-acyl-sn-glycerol 3-phosphate (lysophosphatidic acid or LPA). The next three steps are localized to the endoplasmic reticulum membrane. The enzyme 1-acyl-sn-glycerol-3-phosphate acyltransferase converts LPA into phosphatidic acid (1,2-diacyl-sn-glycerol 3-phosphate) by esterifying an acyl-group to the sn-2 position of the glycerol backbone. Next, magnesium-dependent phosphatidate phosphatase catalyzes the conversion of phosphatidic acid into diacylglycerol. Last, the enzyme diacylglycerol O-acyltransferase synthesizes triacylglycerol from diacylglycerol and a fatty acyl-CoA.

Proteins:
Glycerol-3-phosphate acyltransferase 1, mitochondrial (GPAM, Q9HCL2); Glycerol-3-phosphate dehydrogenase [NAD(+)], cytoplasmic (GPD1, P21695); 1-acyl-sn-glycerol-3-phosphate acyltransferase alpha (AGPAT1, Q99943); Diacylglycerol O-acyltransferase 1 (DGAT1, O75907); Phosphatidate phosphatase LPIN1 (LPIN1, Q14693)

Metabolites:
Coenzyme A; DG(16:1(9Z)/20:1(11Z)/0:0); Dihydroxyacetone phosphate; Glycerol 3-phosphate; Gondoyl-CoA; Hydrogen Ion; LPA(16:1(9Z)/0:0); NAD; NADH; PA(16:1(9Z)/20:1(11Z)); Palmitoleyl-CoA; Phosphate; Stearidonoyl-CoA; TG(16:1(9Z)/20:1(11Z)/18:4(6Z,9Z,12Z,15Z)); Water

Steps:
1. NADH + Dihydroxyacetone phosphate + Hydrogen Ion => NAD + Glycerol 3-phosphate; catalyst: Glycerol-3-phosphate dehydrogenase [NAD(+)], cytoplasmic (GPD1)
2. Palmitoleyl-CoA + Glycerol 3-phosphate => Coenzyme A + LPA(16:1(9Z)/0:0); catalyst: Glycerol-3-phosphate acyltransferase 1, mitochondrial (GPAM)
3. Gondoyl-CoA + LPA(16:1(9Z)/0:0) => Coenzyme A + PA(16:1(9Z)/20:1(11Z)); catalyst: 1-acyl-sn-glycerol-3-phosphate acyltransferase alpha (AGPAT1)
4. PA(16:1(9Z)/20:1(11Z)) + Water => DG(16:1(9Z)/20:1(11Z)/0:0) + Phosphate; catalyst: Phosphatidate phosphatase LPIN1 (LPIN1)
5. DG(16:1(9Z)/20:1(11Z)/0:0) + Stearidonoyl-CoA => Coenzyme A + TG(16:1(9Z)/20:1(11Z)/18:4(6Z,9Z,12Z,15Z)); catalyst: Diacylglycerol O-acyltransferase 1 (DGAT1)

Linked pathways:
Glycolysis via Dihydroxyacetone phosphate

References:
PMID 18238778, PMID 21873652, PMID 16214399, PMID 8944226, PMID 24549054, PMID 7772607, PMID 14702039, PMID 17974005

Pathway: De Novo Triacylglycerol Biosynthesis TG(16:1(9Z)/20:1(11Z)/18:4(6Z,9Z,12Z,15Z)) (SMP0021379, PW022254)